Cardiolipin Biosynthesis CL(14:1(9Z)/14:1(9Z)/16:1(9Z)/28:1(9Z)) (PW010644)

Organism: Saccharomyces cerevisiae S288C
Source: YMDB

Reactions of these enzymes among the pathway's metabolites
1. PA(14:1(9Z)/14:1(9Z)) + Hydrogen Ion + Cytidine triphosphate => Pyrophosphate + CDP-DG(14:1(9Z)/14:1(9Z)); enzyme: Phosphatidate cytidylyltransferase (CDS1), Phosphatidate cytidylyltransferase, mitochondrial (TAM41)
2. CDP-DG(14:1(9Z)/14:1(9Z)) + Glycerol 3-phosphate => PGP(16:0/16:0) + Hydrogen Ion + Cytidine monophosphate; enzyme: CDP-diacylglycerol--glycerol-3-phosphate 3-phosphatidyltransferase (PGS1)
3. PGP(16:0/16:0) + water => phosphate + PG(16:0/16:0); enzyme: Phosphatidylglycerophosphatase GEP4, mitochondrial (GEP4)
4. PG(16:0/16:0) + CDP-DG(16:1(9Z)/28:1(9Z)) => Cytidine monophosphate + Hydrogen Ion + CL(14:1(9Z)/14:1(9Z)/16:1(9Z)/28:1(9Z)); enzyme: Cardiolipin synthase (CRD1)
5. CL(14:1(9Z)/14:1(9Z)/16:1(9Z)/28:1(9Z)) => 1-MLCL(0:0/16:0/16:0/16:0); enzyme: Cld1p (N1P9W4)
6. 2-MLCL(16:0/16:0/16:0/0:0) => CL(14:1(9Z)/14:1(9Z)/16:1(9Z)/28:1(9Z)); enzyme: Taz1p (N1NWI7)

Proteins
Probable 1-acyl-sn-glycerol-3-phosphate acyltransferase (SLC1, YDL052C, P33333); Glycerol-3-phosphate O-acyltransferase 1 (GPT1, YBL011W, P32784); Glycerol-3-phosphate O-acyltransferase 2 (GPT2, YKR067W, P36148); Lysophospholipid acyltransferase (ALE1, YOR175C, Q08548); CDP-diacylglycerol--glycerol-3-phosphate 3-phosphatidyltransferase (PGS1, YCL004W, P25578); Phosphatidate cytidylyltransferase (CDS1, YBR029C, P38221); Cardiolipin synthase (CRD1, YDL142C, Q07560); Lipase 5 (TGL5, YOR081C, Q12043); Lipase 4 (TGL4, YKR089C, P36165); Phosphatidylglycerophosphatase GEP4, mitochondrial (GEP4, YHR100C, P38812); Taz1p (N1NWI7); Cld1p (N1P9W4); Mitochondrial distribution and morphology protein 35 (MDM35, YKL053C-A, O60200); Mitochondrial distribution and morphology protein 10 (MDM10, YAL010C, P18409); Maintenance of mitochondrial morphology protein 1 (MMM1, YLL006W, P41800); Mitochondrial distribution and morphology protein 34 (MDM34, YGL219C, P53083); Phosphatidate cytidylyltransferase, mitochondrial (TAM41, YGR046W, P53230); Protein UPS1, mitochondrial (UPS1, YLR193C, Q05776); Lysophosphatidic acid:oleoyl-CoA acyltransferase 1 (LOA1, YPR139C, Q06508); Mitochondrial distribution and morphology protein 12 (MDM12, YOL009C, Q92328)

Metabolites
Coenzyme A; Glycerol 3-phosphate; Pyrophosphate; LPA(16:0/0:0); Cytidine triphosphate; Palmityl-CoA; Dihydroxyacetone phosphate; Cytidine monophosphate; NADPH; NADP; hexadec-2-enoyl-CoA; palmitoyl-CoA; hydron; water; phosphate; PA(16:0/16:1(9Z)); CL(14:1(9Z)/14:1(9Z)/16:1(9Z)/28:1(9Z)); 1-MLCL(0:0/16:0/16:0/16:0); 2-MLCL(16:0/16:0/16:0/0:0); CDP-DG(14:1(9Z)/14:1(9Z)); CDP-DG(16:1(9Z)/28:1(9Z)); PA(14:1(9Z)/14:1(9Z)); PGP(16:0/16:0); PG(16:0/16:0); Glycerone phosphate